EMBL GEMs Bacillus megaterium NBRC 15308 ATCC 14581: Arginine and proline metabolism
Organism: Bacillus megaterium NBRC 15308 ATCC 14581
32 reactions and 39 genes.
The model file names no subsystems; reactions are grouped by the subsystem or pathway that their identifiers have in BiGG, VMH, KEGG or MetaCyc, so a group may be only a fragment of its pathway.

1. Adenosylmethionine decarboxylase, EC 4.1.1.50
   S-Adenosyl-L-methionine + H+ → S-Adenosylmethioninamine + CO2  (cytosol)
   Genes: speD [WP_013059434_1]

2. Spermidine synthase, EC 2.5.1.16
   S-Adenosylmethioninamine + Putrescine → 5-Methylthioadenosine + H+ + Spermidine  (cytosol)
   Genes: speE [WP_013059843_1] or EQG57_RS15495 [WP_034650992_1] or speE [WP_034654266_1]

3. Methylthioadenosine nucleosidase, EC 3.2.2.9
   5-Methylthioadenosine + H2O → 5-Methylthio-D-ribose + Adenine  (cytosol)
   Genes: mtnN [WP_013085081_1]

4. 5-methylthioribose kinase, EC 2.7.1.100
   5-Methylthio-D-ribose + ATP → ADP + H+ + 5-Methylthio-5-deoxy-D-ribose 1-phosphate  (cytosol)
   Genes: mtnK [WP_034653559_1]

5. 5-methylthioribose-1-phosphate isomerase, EC 5.3.1.23
   5-Methylthio-5-deoxy-D-ribose 1-phosphate ⇌ 5-Methylthio-5-deoxy-D-ribulose 1-phosphate  (cytosol)
   Genes: mtnA [WP_034653562_1]

6. 5-Methylthio-5-deoxy-D-ribulose 1-phosphate dehydratase, EC 4.2.1.109
   5-Methylthio-5-deoxy-D-ribulose 1-phosphate → H2O + 2,3-diketo-5-methylthio-1-phosphopentane  (cytosol)
   Genes: EQG57_RS06400 [WP_034653552_1]

7. Argininosuccinate synthase, EC 6.3.4.5
   L-Aspartate + ATP + L-Citrulline → AMP + N(omega)-(L-Arginino)succinate + H+ + Diphosphate  (cytosol)
   Genes: EQG57_RS25035 [WP_013059465_1]

8. Argininosuccinate lyase, EC 4.3.2.1
   N(omega)-(L-Arginino)succinate ⇌ L-Arginine + Fumarate  (cytosol)
   Genes: argH [WP_013059464_1]

9. Arginine decarboxylase, EC 4.1.1.19
   L-Arginine + H+ → Agmatine + CO2  (cytosol)
   Genes: EQG57_RS06885 [WP_013056060_1]

10. Agmatinase, EC 3.5.3.11
   Agmatine + H2O → Putrescine + Urea  (cytosol)
   Genes: speB [WP_034648244_1]

11. Putrescine Transaminase, EC 2.6.1.82
   2-Oxoglutarate + Putrescine → 4-Aminobutanal + L-Glutamate  (cytosol)
   Genes: EQG57_RS04815 [WP_034654019_1] or EQG57_RS04430 [WP_034654135_1]

12. Aminobutyraldehyde dehydrogenase, EC 1.2.1.3
   4-Aminobutanal + H2O + NAD+ → 4-Aminobutanoate + 2 H+ + NADH  (cytosol)
   Genes: EQG57_RS10220 [WP_013082880_1] or EQG57_RS29265 [WP_034656350_1] or EQG57_RS10760 [WP_051975609_1]

13. 4-aminobutyrate transaminase, EC 2.6.1.19
   4-Aminobutanoate + 2-Oxoglutarate → L-Glutamate + Succinic semialdehyde  (cytosol)
   Genes: gabT [WP_014458523_1] or EQG57_RS12225 [WP_034652050_1] or EQG57_RS05445 [WP_034653891_1] or EQG57_RS04815 [WP_034654019_1]

14. N-acetylglutamate synthase, EC 2.3.1.1
   Acetyl-CoA + L-Glutamate → N-Acetyl-L-glutamate + CoA + H+  (cytosol)
   Genes: argJ [WP_034654411_1]

15. Acetylglutamate kinase, EC 2.7.2.8
   N-Acetyl-L-glutamate + ATP → N-Acetyl-L-glutamyl 5-phosphate + ADP  (cytosol)
   Genes: argB [WP_013081733_1]

16. N-acetyl-g-glutamyl-phosphate reductase, EC 1.2.1.38
   N-Acetyl-L-glutamate 5-semialdehyde + NADP+ + Phosphate ⇌ N-Acetyl-L-glutamyl 5-phosphate + H+ + NADPH  (cytosol)
   Genes: argC [WP_034654413_1]

17. Acetylornithine transaminase, EC 2.6.1.11
   N2-Acetyl-L-ornithine + 2-Oxoglutarate ⇌ N-Acetyl-L-glutamate 5-semialdehyde + L-Glutamate  (cytosol)
   Genes: argD [WP_016763026_1] or EQG57_RS05445 [WP_034653891_1] or EQG57_RS04815 [WP_034654019_1]

18. Glutamate 5-kinase, EC 2.7.2.11
   ATP + L-Glutamate → ADP + L-Glutamate 5-phosphate  (cytosol)
   Genes: proB [WP_013083096_1] or proB [WP_034648195_1]

19. Glutamate-5-semialdehyde dehydrogenase, EC 1.2.1.41
   L-Glutamate 5-phosphate + H+ + NADPH → L-Glutamate 5-semialdehyde + NADP+ + Phosphate  (cytosol)
   Genes: EQG57_RS27300 [WP_034648197_1] or EQG57_RS11805 [WP_034652188_1]

20. L-glutamate 5-semialdehyde dehydratase (spontaneous)
   L-Glutamate 5-semialdehyde → 1-Pyrroline-5-carboxylate + H+ + H2O  (cytosol)
   Genes: none (spontaneous)

21. 1-pyrroline-5-carboxylate dehydrogenase, EC 1.5.1.12
   1-Pyrroline-5-carboxylate + 2 H2O + NAD+ → L-Glutamate + H+ + NADH  (cytosol)
   Genes: pruA [WP_013081720_1]

22. 2-keto-4-methylthiobutyrate transamination, EC 2.6.1.5, 2.6.1.57
   L-Glutamate + 2-keto-4-methylthiobutyrate → 2-Oxoglutarate + L-Methionine  (cytosol)
   Genes: nikB [WP_034651050_1]

23. Ornithine transaminase, EC 2.6.1.13
   2-Oxoglutarate + Ornithine → L-Glutamate + L-Glutamate 5-semialdehyde  (cytosol)
   Genes: EQG57_RS04430 [WP_034654135_1] or EQG57_RS03390 [WP_034654424_1]

24. Pyrroline-5-carboxylate reductase, EC 1.5.1.2
   1-Pyrroline-5-carboxylate + 2 H+ + NADPH → NADP+ + L-Proline  (cytosol)
   Genes: proC [WP_013056987_1] or proI [WP_013059097_1] or comER [WP_013085069_1]

25. Succinate-semialdehyde dehydrogenase (NAD), EC 1.2.1.24
   H2O + NAD+ + Succinic semialdehyde → 2 H+ + NADH + Succinate  (cytosol)
   Genes: EQG57_RS21150 [WP_013084712_1] or EQG57_RS29265 [WP_034656350_1]

26. Succinate-semialdehyde dehydrogenase (NADP), EC 1.2.1.79
   H2O + NADP+ + Succinic semialdehyde → 2 H+ + NADPH + Succinate  (cytosol)
   Genes: EQG57_RS21150 [WP_013084712_1] or EQG57_RS07905 [WP_034653242_1] or EQG57_RS29265 [WP_034656350_1]

27. L Arginine pyruvate transaminase, EC 2.6.1.84
   L-Arginine + Pyruvate ⇌ L-Alanine + 2-Oxoarginine  (cytosol)

28. Oxoarginine decarboxylase, EC 4.1.1.75
   H+ + 2-Oxoarginine → CO2 + 4-Guanidinobutanal  (cytosol)

29. 4 Guanidinobutanoate, EC 1.2.1.54
   H2O + NAD+ + 4-Guanidinobutanal → 2 H+ + NADH + 4 Guanidinobutanoate  (cytosol)
   Genes: EQG57_RS18575 [WP_034650062_1]

30. 4-Guanidinobutanoate amidinohydrolase, EC 3.5.3.7
   H2O + 4 Guanidinobutanoate → 4-Aminobutanoate + Urea  (cytosol)
   Genes: speB [WP_016764033_1]

31. Carbamoyl-phosphate synthase (glutamine-hydrolysing), EC 6.3.5.5
   2 ATP + L-Glutamine + H2O + Bicarbonate → 2 ADP + Carbamoyl phosphate + L-Glutamate + 2 H+ + Phosphate  (cytosol)
   Genes: (EQG57_RS03480 [WP_016763027_1] and carB [WP_034654409_1]) or (EQG57_RS22035 [WP_016765438_1] and carB [WP_034649166_1])

32. Ornithine cyclodeaminase, EC 4.3.1.12
   Ornithine → Ammonium + L-Proline  (cytosol)
   Genes: EQG57_RS29245 [WP_034656298_1]

Genes: gabT, EQG57_RS12225, EQG57_RS05445, EQG57_RS04815, EQG57_RS10220, EQG57_RS29265, EQG57_RS10760, argB, argJ, argD, speD, speB, argC, EQG57_RS06885, argH, EQG57_RS25035, EQG57_RS03480, carB, EQG57_RS22035, EQG57_RS27300, EQG57_RS11805, EQG57_RS18575, proB, EQG57_RS06400, mtnN, mtnA, mtnK, EQG57_RS29245, EQG57_RS04430, EQG57_RS03390, pruA, proC, proI, comER, speE, EQG57_RS15495, EQG57_RS21150, EQG57_RS07905, nikB